Exchange and demand reactions in Solobacterium moorei
Subsystem of 102148.0 (lanl/friendlyNets), a genome-scale metabolic model of Solobacterium moorei. It holds 86 reactions.

Boundary reactions, extracellular space, both ways: Galactose; L-methionine R-oxide; Pb; Salicin; Cd2+; GLUM; D-Fructose; Cu2+; L-Leucine; D-Mannitol; H+; chromate; Cys-Gly; L-Arginine; Ornithine; Ni2+; Maltose; Phosphate; L-Methionine; Zn2+; Sucrose; Melibiose; Dulcose; Spermidine; D-Methionine; N-Acetyl-D-glucosamine; Gly-Cys; Ursin; Putrescine; Riboflavin; Sorbitol; D-Mannose; Fe2+; Na+; L-Methionine S-oxide; Hg2+; D-Glucose; TRHL; L-Isoleucine; L-Ascorbate; Mn2+; Uracil; L-Valine; K+; CELB; Ala-Ala; N-Acetylmuramate; psicoselysine; fructoselysine; H2O; Mg; fe3; O2; CO2.

Boundary reactions, cytosol, leaves the system: Biomass; glycogen(n-1); S-Adenosyl-4-methylthio-2-oxobutanoate.

Boundary reactions, extracellular space, enters the system: Gly-Gln; NADP; Thiamin; Deoxyadenosine; gly-pro-L; Folate; L-Histidine; Chorismate; dATP; L-Tryptophan; AMP; Adenosine; GSH; meso-2,6-Diaminopimelate; TTP; Co2+; Ca2+; CoA; BET; GTP; 8-Amino-7-oxononanoate; Heme; L-Tyrosine; Cl-; S-Adenosyl-L-methionine; L-Phenylalanine; 4-Hydroxybenzoate; 1,2-Diacyl-sn-glycerol dioctadecanoyl.

Boundary reactions, extracellular space, leaves the system: 7-8-Diaminononanoate.